AGORA2 Moraxella catarrhalis CO72: genome-scale metabolic model of Moraxella catarrhalis CO72 (version 2.01)
AGORA2 reconstructs the metabolism of human-associated microbes: drafts from KBase/ModelSEED refined with the DEMETER pipeline (Heinken et al. 2023, PMID 36658342).

The model has 1387 reactions, 1444 metabolites and 759 genes. Metabolites by compartment: cytoplasm 1268, extracellular 88, periplasm 88.
Reactions are grouped by the subsystem they have in other AGORA2 strains.

Subsystems (reactions, genes):
- Glycerophospholipid metabolism: 174, 33
- Transport, periplasmatic: 170, 0
- Fatty acid synthesis: 131, 15
- Exchange/demand reaction: 102, 113
- Nucleotide interconversion: 58, 40
- Folate metabolism: 33, 26
- Lipopolysaccharide biosynthesis: 30, 18
- Valine, leucine, and isoleucine metabolism: 29, 27
- Cell wall biosynthesis: 26, 27
- Xenobiotics metabolism: 24, 19
- Methionine and cysteine metabolism: 22, 27
- Flavonoid, isoflavonoid, and polyphenol metabolism: 21, 14
- Glycolysis/gluconeogenesis: 20, 23
- Terpenoid backbone biosynthesis: 19, 15
- Citric acid cycle: 18, 19
- Peptide metabolism: 18, 4
- Arginine and proline metabolism: 17, 16
- Fatty acid oxidation: 17, 12
- NAD metabolism: 16, 20
- Glycine, serine, alanine, and threonine metabolism: 15, 18
- Histidine metabolism: 15, 22
- Ubiquinone and other terpenoid-quinone biosynthesis: 14, 8
- Vitamin B6 metabolism: 14, 13
- Pyrimidine catabolism: 13, 11
- Lysine metabolism: 13, 15
- Respiration: 13, 10
- Phenylalanine metabolism: 13, 15
- CoA synthesis: 12, 10
- Pyruvate metabolism: 12, 20
- Tryptophan metabolism: 12, 19
- Thiamine metabolism: 12, 11
- Vitamin B2 metabolism: 12, 13
- Pentose phosphate pathway: 12, 10
- Vitamin B12 metabolism: 11, 5
- Purine synthesis: 11, 10
- Alanine and aspartate metabolism: 10, 9
- Propanoate metabolism: 9, 16
- Miscellaneous: 9, 21
- Sulfur metabolism: 9, 13
- Pyrimidine synthesis: 9, 20
- Purine catabolism: 8, 12
- Glutamate metabolism: 8, 8
- Heme synthesis: 8, 7
- Beta-alanine metabolism: 7, 11
- Aminosugar metabolism: 7, 9
- Pentose and glucuronate interconversions: 6, 8
- Urea cycle: 6, 8
- Fructose and mannose metabolism: 6, 10
- Biotin metabolism: 6, 8
- Tyrosine metabolism: 6, 8
- Inositol phosphate metabolism: 6, 7
- Glutathione metabolism: 5, 10
- Cholesterol metabolism: 5, 5
- Glyoxylate and dicarboxylate metabolism: 5, 9
- Toluene degradation: 4, 3
- Butanoate metabolism: 4, 4
- Aminobenzoate degradation: 4, 5
- Nucleotide salvage pathway: 4, 5
- Nucleotide sugar metabolism: 4, 4
- N-glycan degradation: 4, 3
- Phenylpropanoid biosynthesis: 4, 2
- Bile acid metabolism: 4, 2
- Tetrahydrobiopterin metabolism: 4, 4
- Methane metabolism: 4, 2
- O-glycan degradation: 4, 1
- Galactose metabolism: 3, 5
- Vitamin A metabolism: 3, 3
- Fatty acid biosynthesis: 3, 1
- Others: 3, 5
- ROS detoxification: 3, 5
- Zeatin biosynthesis: 2, 2
- Carbon fixation pathways in prokaryotes: 2, 4
- Atrazine degradation: 2, 2
- Drug metabolism: 2, 0
- Squalene and cholesterol synthesis: 2, 3
- tRNA Charging: 2, 3
- Geraniol degradation: 2, 3
- Naphthalene degradation: 2, 2
- Histone phosphorylation: 2, 4
- Limonene and pinene degradation: 2, 2
- Isoquinoline alkaloid biosynthesis: 2, 2
- Selenoamino acid metabolism: 2, 2
- Unassigned: 2, 1
- Xylene degradation: 1, 1
- Plant polysaccharide degradation: 1, 1
- C5-branched dibasic acid metabolism: 1, 3
- Steroid metabolism: 1, 1
- Benzoate degradation: 1, 3
- Diphthamide synthesis: 1, 1
- Biosynthesis of siderophore group nonribosomal peptides: 1, 1
- Ascorbate and aldarate metabolism: 1, 1
- Nicotine degradation: 1, 1
- Nitrogen metabolism: 1, 1
- Primary amine metabolism: 1, 1
- D-Arginine and D-ornithine metabolism: 1, 1
- Cyanoamino acid metabolism: 1, 2
- Oxidative phosphorylation: 1, 2
- Bile acid synthesis: 1, 1
- Starch and sucrose metabolism: 1, 2
- Taurine and hypotaurine metabolism: 1, 1
- Reactions with no subsystem: 1, 0